Valine, leucine and isoleucine degradation in Desulfobacca acetoxidans DSM 11109
Subsystem of KBase model GCF_000195295.1, a genome-scale metabolic model of Desulfobacca acetoxidans DSM 11109. It holds 15 reactions and 8 genes.
The model file names no subsystems; reactions are grouped by the subsystem or pathway that their identifiers have in BiGG, VMH, KEGG or MetaCyc, so a group may be only a fragment of its pathway.

- NAD + 2-methyl-3-hydroxy-butyryl-CoA <-> NADH + H+ + 2-Methylacetoacetyl-CoA in the cytosol. (2S,3S)-3-hydroxy-2-methylbutanoyl-CoA:NAD+ oxidoreductase (EC 1.1.1.178, 1.1.1.35), encoded by DESAC_RS09745.
- 2-Oxoglutarate + L-Isoleucine <-> L-Glutamate + 3MOP in the cytosol. L-Isoleucine:2-oxoglutarate aminotransferase (EC 2.6.1.42), encoded by DESAC_RS01095.
- 2-Oxoglutarate + L-Valine <-> L-Glutamate + 3-Methyl-2-oxobutanoate in the cytosol. L-Valine:2-oxoglutarate aminotransferase (EC 2.6.1.42, 2.6.1.6), encoded by DESAC_RS01095.
- 2-Oxoglutarate + L-Leucine <-> L-Glutamate + 4MOP in the cytosol. L-Leucine:2-oxoglutarate aminotransferase (EC 2.6.1.42, 2.6.1.6, 2.6.1.67), encoded by DESAC_RS01095.
- TPP + H+ + 4MOP -> CO2 + 3-Methyl-1-hydroxybutyl-TPP in the cytosol. rxn07432 (EC 1.2.4.4), encoded by DESAC_RS01235 and DESAC_RS01240.
- Lipoamide + 3-Methyl-1-hydroxybutyl-TPP <-> TPP + S-(3-Methylbutanoyl)-dihydrolipoamide-E in the cytosol. rxn07433 (EC 1.2.4.4), encoded by DESAC_RS01235 and DESAC_RS01240.
- Lipoamide + 2-Methyl-1-hydroxypropyl-TPP <-> TPP + S-(2-Methylpropionyl)-dihydrolipoamide in the cytosol. rxn07431 (EC 1.2.4.4), encoded by DESAC_RS01235 and DESAC_RS01240.
- TPP + H+ + 3MOP -> CO2 + 2-Methyl-1-hydroxybutyl-TPP in the cytosol. rxn07434 (EC 1.2.4.4), encoded by DESAC_RS01235 and DESAC_RS01240.
- Lipoamide + 2-Methyl-1-hydroxybutyl-TPP <-> TPP + S-(2-Methylbutanoyl)-dihydrolipoamide-E in the cytosol. rxn07435 (EC 1.2.4.4), encoded by DESAC_RS01235 and DESAC_RS01240.
- TPP + H+ + 3-Methyl-2-oxobutanoate -> CO2 + 2-Methyl-1-hydroxypropyl-TPP in the cytosol. rxn07430 (EC 1.2.4.4), encoded by DESAC_RS01235 and DESAC_RS01240.
- H2O + Methacrylyl-CoA <-> (S)-3-Hydroxyisobutyryl-CoA in the cytosol. (S)-3-Hydroxyisobutyryl-CoA hydro-lyase (EC 4.2.1.17), encoded by DESAC_RS07880 and DESAC_RS11950.
- 2-methyl-3-hydroxy-butyryl-CoA <-> H2O + Tiglyl-CoA in the cytosol. (2S,3S)-3-Hydroxy-2-methylbutanoyl-CoA hydro-liase (EC 4.2.1.17), encoded by DESAC_RS07880 and DESAC_RS11950.
- L-methylmalonyl-CoA <-> D-methylmalonyl-CoA in the cytosol. Methylmalonyl-CoA epimerase (EC 5.1.99.1), encoded by DESAC_RS04805.
- L-methylmalonyl-CoA <-> Succinyl-CoA in the cytosol. (R)-Methylmalonyl-CoA CoA-carbonylmutase (EC 5.4.99.2), encoded by DESAC_RS02810.
- Acetyl-CoA + Propionyl-CoA -> CoA + 2-Methylacetoacetyl-CoA in the cytosol. acetyl-CoA:propanoyl-CoA 2-C-acetyltransferase (EC 2.3.1.16, 2.3.1.9), no gene assigned.